# Peroxisome - Lactococcus sp. KTH0-1S
KEGG pathway lakt04146
Organism: Lactococcus sp. KTH0-1S (Prokaryotes > Bacteria > Bacilli > Lactococcus)
Derived from the reference map by orthology, which does not show that the pathway is active here.
Only part of this genome's gene assignments is listed here.
Class: Cellular Processes > Transport and catabolism

Peroxisomes are essential organelles that play a key role in redox signalling and lipid homeostasis. They contribute to many crucial metabolic processes such as fatty acid oxidation, biosynthesis of ether lipids and free radical detoxification. The biogenesis of peroxisomes starts with the early peroxins PEX3, PEX16 and PEX19 and proceeds via several steps. The import of membrane proteins into peroxisomes needs PEX19 for recognition, targeting and insertion via docking at PEX3. Matrix proteins in the cytosol are recognized by peroxisomal targeting signals (PTS) and transported to the docking complex at the peroxisomal membrane. Peroxisomes' deficiencies lead to severe and often fatal inherited peroxisomal disorders (PD). PDs are usually classified in two groups. The first group is disorders of peroxisome biogenesis which include Zellweger syndrome, and the second group is single peroxisomal enzyme deficiencies.

Genes:
- icd (ACRYLU_03255): isocitrate dehydrogenase [K00031; EC 1.1.1.42]
- mvk (ACRYLU_02010): mevalonate kinase [K00869; EC 2.7.1.36]
